lane121s003996_shovill (franciscozorrilla/soil_auxo): Cysteine Metabolism
Organism: an organism or community that the file does not name
12 reactions and 16 genes.
The model file names no subsystems; reactions are grouped by the subsystem or pathway that their identifiers have in BiGG, VMH, KEGG or MetaCyc, so a group may be only a fragment of its pathway.

- Cys Gly + H2O → L-Cysteine + Glycine in the cytosol. Alanyl aminopeptidase (cys-gly) (EC 3.4.11.1, 3.4.11.2, 3.4.11.23, 3.4.13.-, 3.4.13.18), encoded by contig00001_132 or contig00002_177 or contig00006_88.
- L-Cysteine ⇌ L-Alanine + Sulfur in the cytosol. Cysteine desulfurase, encoded by contig00006_88.
- 2-Oxoglutarate + L-Cysteine → L-Glutamate + Mercaptopyruvate in the cytosol. Cysteine transaminase (EC 2.6.1.1, 2.6.1.3), encoded by contig00024_1.
- ATP + GTP + H2O + Sulfate → Adenosine 5'-phosphosulfate + GDP + Phosphate + Diphosphate in the cytosol. Sulfate adenyltransferase (EC 2.7.7.4), encoded by contig00002_25.
- Adenosine 5'-phosphosulfate + ATP → ADP + H+ + 3'-Phosphoadenylyl sulfate in the cytosol. Adenylyl-sulfate kinase (EC 2.7.1.25), encoded by contig00003_201.
- 3'-Phosphoadenylyl sulfate + Reduced thioredoxin → 2 H+ + Adenosine 3',5'-bisphosphate + Sulfite + Oxidized thioredoxin in the cytosol. Phosphoadenylyl-sulfate reductase (thioredoxin) (EC 1.8.4.8), encoded by contig00003_198 or contig00006_209 or contig00010_64.
- Acetyl-CoA + L-Serine ⇌ O-Acetyl-L-serine + CoA in the cytosol. Serine O-acetyltransferase (EC 2.3.1.30), encoded by contig00008_27 or contig00008_49 or contig00015_67.
- O-Acetyl-L-serine + Reduced thioredoxin + Thiosulfate → Acetate + L-Cysteine + H+ + Sulfite + Oxidized thioredoxin in the cytosol. Cysteine synthase  Thiosulfate (EC 2.5.1.47, 2.5.1.49, 4.2.99.8), encoded by contig00017_10.
- O-Acetyl-L-serine + Hydrogen sulfide → Acetate + L-Cysteine + H+ in the cytosol. Cysteine synthase (EC 2.5.1.47, 2.5.1.65), encoded by contig00011_56 or contig00016_42.
- O-Acetyl-L-serine + Hydrogen sulfide → Acetate + L-Cysteine + H+ in the cytosol. Cysteine synthase (EC 2.5.1.47, 2.5.1.65), encoded by contig00017_10.
- O-Acetyl-L-serine + Thiosulfate → Acetate + S-Sulfo-L-cysteine in the cytosol. O-acetyl-L-serine sulfhydrylase (EC 2.5.1.47), encoded by contig00008_126 or contig00017_10.
- 2 Reduced glutathione + S-Sulfo-L-cysteine → L-Cysteine + Oxidized glutathione + H+ + Sulfite in the cytosol. S-sulfo-L-cysteine sulfite lyase, no gene assigned.